One subsystem of Streptococcus_criceti_MAG_01_testmultiplegenomes (TheMEMOLab/SalmonMicrobialGenomeAtlas_SMGA), a genome-scale metabolic model of Streptococcus criceti: 6 reactions and 7 genes.
The model file names no subsystems; reactions are grouped by the subsystem or pathway that their identifiers have in BiGG, VMH, KEGG or MetaCyc, so a group may be only a fragment of its pathway.

1. ATP D glucose 6 phosphotransferase, EC 2.7.1.1, 2.7.1.2
   ATP + D-Glucose <-> H+ + ADP + D-Glucose 6-phosphate  (cytosol)
   Genes: Streptococcus_criceti_MAG_01__testmultiplegenomes.RAST.CDS.1385

2. 1D myo Inositol 3 phosphate phosphohydrolase, EC 3.1.3.25
   H2O + 1D-myo-Inositol 3-phosphate -> Phosphate + Myo-Inositol  (cytosol)
   Genes: Streptococcus_criceti_MAG_01__testmultiplegenomes.RAST.CDS.2132

3. dTTP alpha D glucose 1 phosphate thymidylyltransferase, EC 2.7.7.24
   D-Glucose 1-phosphate + DTTP -> Diphosphate + DTDPglucose  (cytosol)
   Genes: Streptococcus_criceti_MAG_01__testmultiplegenomes.RAST.CDS.271

4. dTDPglucose 4 6 hydro lyase, EC 4.2.1.46
   DTDPglucose -> H2O + DTDP-4-dehydro-6-deoxy-D-glucose  (cytosol)
   Genes: Streptococcus_criceti_MAG_01__testmultiplegenomes.RAST.CDS.273 or Streptococcus_criceti_MAG_01__testmultiplegenomes.RAST.CDS.2151

5. dTDP 4 dehydro 6 deoxy D glucose 3 5 epimerase, EC 5.1.3.13
   DTDP-4-dehydro-6-deoxy-D-glucose <-> DTDP-4-dehydro-6-deoxy-L-mannose  (cytosol)
   Genes: Streptococcus_criceti_MAG_01__testmultiplegenomes.RAST.CDS.272

6. dTDP 6 deoxy L mannose NADP plus 4 oxidoreductase, EC 1.1.1.133
   NADP+ + DTDP-L-rhamnose <-> H+ + NADPH + DTDP-4-dehydro-6-deoxy-L-mannose  (cytosol)
   Genes: Streptococcus_criceti_MAG_01__testmultiplegenomes.RAST.CDS.2097

Subsystem: Streptomycin biosynthesis